1946326.0 (lanl/friendlyNets): Lysine biosynthesis
Organism: Chthonomonas sp. UBA2017
12 reactions and 11 genes.
The model file names no subsystems; reactions are grouped by the subsystem or pathway that their identifiers have in BiGG, VMH, KEGG or MetaCyc, so a group may be only a fragment of its pathway.

1. N-Succinyl-L-2,6-diaminoheptanedioate:2-oxoglutarate amino-transferase (rxn03087_c0), EC 2.6.1.17
   N-Succinyl-L-2,6-diaminopimelate + 2-Oxoglutarate <=> N-Succinyl-L-2-amino-6-oxopimelate + L-Glutamate  (cytosol)
   Genes: MBL8049565.1

2. N-Succinyl-LL-2,6-diaminoheptanedioate amidohydrolase (rxn01973_c0), EC 3.5.1.18
   H2O + N-Succinyl-L-2,6-diaminopimelate <=> Succinate + LL-2,6-Diaminopimelate  (cytosol)
   Genes: MBL8049569.1 or MBL8049354.1

3. LL-2,6-Diaminoheptanedioate 2-epimerase (rxn01974_c0), EC 5.1.1.7
   LL-2,6-Diaminopimelate <=> meso-2,6-Diaminopimelate  (cytosol)
   Genes: MBL8047640.1 or MBL8047281.1

4. UDP-N-acetylmuramoyl-L-alanyl-D-glutamate:(L)-meso-2,6-diaminoheptanedioate gamma-ligase (ADP-forming) (rxn02011_c0), EC 6.3.2.13
   UDP-N-acetylmuramoyl-L-alanyl-D-glutamate + ATP + meso-2,6-Diaminopimelate => ADP + Phosphate + H+ + UDP-N-acetylmuramoyl-L-alanyl-D-gamma-glutamyl-meso-2-6-diaminopimelate  (cytosol)
   Genes: MBL8049510.1

5. UDP-N-acetylmuramoyl-L-alanyl-D-glutamyl-meso-2,6-diaminoheptanedioate:D-alanyl-D-alanine ligase(ADP-forming) (rxn03164_c0), EC 6.3.2.10, 6.3.2.15
   ATP + Ala-Ala + UDP-N-acetylmuramoyl-L-alanyl-D-gamma-glutamyl-meso-2-6-diaminopimelate => ADP + Phosphate + H+ + UDP-N-acetylmuramoyl-L-alanyl-D-glutamyl-6-carboxy-L-lysyl-D-alanyl- D-alanine  (cytosol)
   Genes: MBL8049509.1

6. meso-2,6-diaminoheptanedioate carboxy-lyase (L-lysine-forming) (rxn00313_c0), EC 4.1.1.20
   H+ + meso-2,6-Diaminopimelate => L-Lysine + CO2  (cytosol)
   Genes: MBL8047802.1

7. L-aspartate-4-semialdehyde hydro-lyase [adding pyruvate and cyclizing; (2S,4S)-4-hydroxy-2,3,4,5-tetrahydrodipicolinate-forming] (rxn40037_c0), EC 4.3.3.7
   Pyruvate + L-Aspartate4-semialdehyde <=> (2S,4S)-4-Hydroxy-2,3,4,5-tetrahydrodipicolinate + H2O + H+  (cytosol)
   Genes: MBL8047838.1

8. 2,3,4,5-tetrahydrodipicolinate:NADP+ 4-oxidoreductase (rxn39452_c0)
   H2O + NADP + tetrahydrodipicolinate <=> NADPH + H+ + (2S,4S)-4-Hydroxy-2,3,4,5-tetrahydrodipicolinate  (cytosol)
   Genes: MBL8047136.1

9. 2,3,4,5-tetrahydrodipicolinate:NAD+ 4-oxidoreductase (rxn39451_c0), EC 1.17.1.8
   H2O + NAD + tetrahydrodipicolinate <=> NADH + H+ + (2S,4S)-4-Hydroxy-2,3,4,5-tetrahydrodipicolinate  (cytosol)
   Genes: MBL8047136.1

10. rxn03012 (rxn03012_c0), EC 3.5.99.-
   L-2-Amino-6-oxopimelate => H2O + H+ + tetrahydrodipicolinate  (cytosol)

11. Succinyl-CoA:2,3,4,5-tetrahydropyridine-2,6-dicarboxylate N-succinyltransferase (rxn03031_c0), EC 2.3.1.117
   tetrahydrodipicolinate + H2O + Succinyl-CoA => CoA + N-Succinyl-L-2-amino-6-oxopimelate  (cytosol)
   Genes: MBL8049568.1

12. 2,3,4,5-Tetrahydrodipicolinate:NADP+ oxidoreductase (rxn02929_c0), EC 1.3.1.26
   NADP + tetrahydrodipicolinate <=> NADPH + H+ + Dihydrodipicolinate  (cytosol)
   Genes: MBL8047136.1

Genes: MBL8047640.1, MBL8047281.1, MBL8049510.1, MBL8047802.1, MBL8049565.1, MBL8049509.1, MBL8049568.1, MBL8047136.1, MBL8049569.1, MBL8049354.1, MBL8047838.1